One subsystem of blankName (saracardoso/Metabolic_Models), a genome-scale metabolic model of Homo sapiens: 45 reactions and 44 genes.

1. MAR07200, EC 2.4.2.26
   [protein]-L-serine + UDP-xylose → H+ + UDP + Xyl-L-Ser-[protein]  (endoplasmic reticulum)
   Genes: XYLT2 or XYLT1

2. MAR07202, EC 2.4.1.133
   UDP-galactose + Xyl-L-Ser-[protein] → Gal-Xyl-L-Ser-[protein] + H+ + UDP  (Golgi apparatus)
   Genes: B4GALT7

3. MAR07203, EC 2.4.1.134
   Gal-Xyl-L-Ser-[protein] + UDP-galactose → Gal2-Xyl-L-Ser-[protein] + H+ + UDP  (Golgi apparatus)
   Genes: B3GALT6

4. MAR07205, EC 2.4.1.135
   Gal2-Xyl-L-Ser-[protein] + UDP-glucuronate → 3-beta-D-glucuronosyl-3-beta-D-galactosyl-4-beta-D-galactosyl-O-beta-D-xylosylprotein + H+ + UDP  (Golgi apparatus)
   Genes: B3GAT1 or B3GAT2 or B3GAT3

5. MAR07206, EC 2.4.1.174
   3-beta-D-glucuronosyl-3-beta-D-galactosyl-4-beta-D-galactosyl-O-beta-D-xylosylprotein + UDP-N-acetyl-D-galactosamine → chondroitin sulfate precursor (GalNAc-GlcA-(Gal)2-Xyl-L-Ser (protein)) + H+ + UDP  (Golgi apparatus)
   Genes: CSGALNACT1 or CSGALNACT2

6. MAR07491, EC 2.8.2.5, 2.8.2.35
   chondroitin sulfate precursor (GalNAc-GlcA-(Gal)2-Xyl-L-Ser (protein)) + 2 PAPS → chondroitin sulfate A (GalNAc4S-GlcA), B (IdoA2S-GalNAc4S), and E (GalNAc4,6diS-GlcA), precursor 1 + 2 H+ + 2 PAP  (Golgi apparatus)
   Genes: CHST12 or CHST14 or CHST11 or CHST13

7. MAR07492, EC 2.8.2.17
   chondroitin sulfate A (GalNAc4S-GlcA), B (IdoA2S-GalNAc4S), and E (GalNAc4,6diS-GlcA), precursor 1 + 2 PAPS → chondroitin sulfate E (GalNAc4,6diS-GlcA), precursor 2 + 2 H+ + 2 PAP  (Golgi apparatus)
   Genes: CHST7

8. MAR07493, EC 2.4.1.175, 2.4.1.226
   chondroitin sulfate E (GalNAc4,6diS-GlcA), precursor 2 + UDP-glucuronate → chondroitin sulfate E (GalNAc4,6diS-GlcA), precursor 3 + H+ + UDP  (Golgi apparatus)
   Genes: CHPF2 or CHPF or CHSY1 or CHSY3

9. MAR07494, EC 2.4.1.226
   chondroitin sulfate E (GalNAc4,6diS-GlcA), precursor 3 + UDP-N-acetylglucosamine → chondroitin sulfate E (GalNAc4,6diS-GlcA), precursor 4 + H+ + UDP  (Golgi apparatus)
   Genes: CHPF or CHSY1 or CSGALNACT1 or CSGALNACT2 or CHSY3

10. MAR07551
   chondroitin sulfate E (GalNAc4,6diS-GlcA), precursor 4 + PAPS → chondroitin sulfate E (GalNAc4,6diS-GlcA), precursor 5a + H+ + PAP  (Golgi apparatus)
   Genes: CHST12 or CHST14 or CHST11 or CHST13

11. MAR07553, EC 2.8.2.17
   chondroitin sulfate E (GalNAc4,6diS-GlcA), precursor 5a + PAPS → chondroitin sulfate E (GalNAc4,6diS-GlcA) proteoglycan + H+ + PAP  (Golgi apparatus)
   Genes: CHST7

12. MAR07552, EC 2.8.2.17, 2.8.2.33
   chondroitin sulfate E (GalNAc4,6diS-GlcA), precursor 4 + PAPS → chondroitin sulfate E (GalNAc4,6diS-GlcA), precursor 5b + H+ + PAP  (Golgi apparatus)
   Genes: CHST3 or CHST7 or CHST15 Closed in the default model.

13. MAR07554
   chondroitin sulfate E (GalNAc4,6diS-GlcA), precursor 5b + PAPS → chondroitin sulfate E (GalNAc4,6diS-GlcA) proteoglycan + H+ + PAP  (Golgi apparatus)
   Evidence: PMID 10956661 Closed in the default model.

14. MAR07495, EC 2.4.1.175, 2.4.1.226
   chondroitin sulfate A (GalNAc4S-GlcA), B (IdoA2S-GalNAc4S), and E (GalNAc4,6diS-GlcA), precursor 1 + UDP-glucuronate → chondroitin sulfate A (GalNAc4S-GlcA) and B (IdoA2S-GalNAc4S), precursor 2 + H+ + UDP  (Golgi apparatus)
   Genes: CHPF2 or CHPF or CHSY1 or CHSY3 Closed in the default model.

15. MAR07496, EC 2.4.1.226
   chondroitin sulfate A (GalNAc4S-GlcA) and B (IdoA2S-GalNAc4S), precursor 2 + UDP-N-acetylglucosamine → chondroitin sulfate A (GalNAc4S-GlcA) and B (IdoA2S-GalNAc4S), precursor 3 + H+ + UDP  (Golgi apparatus)
   Genes: CHPF or CHSY1 or CSGALNACT1 or CSGALNACT2 or CHSY3 Closed in the default model.

16. MAR07497
   chondroitin sulfate A (GalNAc4S-GlcA) and B (IdoA2S-GalNAc4S), precursor 3 → chondroitin sulfate B (IdoA2S-GalNAc4S), precursor 4  (Golgi apparatus) Closed in the default model.

17. MAR07509, EC 2.8.2.5, 2.8.2.35
   chondroitin sulfate B (IdoA2S-GalNAc4S), precursor 4 + PAPS → chondroitin sulfate B (IdoA2S-GalNAc4s), precursor 5 + H+ + PAP  (Golgi apparatus)
   Genes: CHST12 or CHST14 or CHST11 or CHST13 Closed in the default model.

18. MAR07510, EC 5.1.3.19, 2.8.2.-
   chondroitin sulfate B (IdoA2S-GalNAc4s), precursor 5 + PAPS → chondroitin sulfate B - dermatan sulfate (IdoA2S-GalNAc4S) proteoglycan + H+ + PAP  (Golgi apparatus)
   Genes: DSE or UST Closed in the default model.

19. MAR07498
   chondroitin sulfate A (GalNAc4S-GlcA) and B (IdoA2S-GalNAc4S), precursor 3 + PAPS → chondroitin sulfate A (GalNAc4S-GlcA) proteoglycan + H+ + PAP  (Golgi apparatus)
   Genes: CHST12 or CHST14 or CHST11 or CHST13 Closed in the default model.

20. MAR07519, EC 2.8.2.17, 2.8.2.33
   chondroitin sulfate precursor (GalNAc-GlcA-(Gal)2-Xyl-L-Ser (protein)) + 2 PAPS → chondroitin sulfate C (GalNAc6S-GlcA) and D (GlcNAc6S-GlcA2S), precursor 1 + 2 H+ + 2 PAP  (Golgi apparatus)
   Genes: CHST3 or CHST7 or CHST15 Closed in the default model.

21. MAR07490
   chondroitin sulfate C (GalNAc6S-GlcA) and D (GlcNAc6S-GlcA2S), precursor 1 + 2 PAPS → chondroitin sulfate E (GalNAc4,6diS-GlcA), precursor 2 + 2 H+ + 2 PAP  (Golgi apparatus) Closed in the default model.

22. MAR07520, EC 2.4.1.175, 2.4.1.226
   chondroitin sulfate C (GalNAc6S-GlcA) and D (GlcNAc6S-GlcA2S), precursor 1 + UDP-glucuronate → chondroitin sulfate C (GalNAc6S-GlcA), precursor 2 + H+ + UDP  (Golgi apparatus)
   Genes: CHPF2 or CHPF or CHSY1 or CHSY3 Closed in the default model.

23. MAR07521, EC 2.4.1.226
   chondroitin sulfate C (GalNAc6S-GlcA), precursor 2 + UDP-N-acetylglucosamine → chondroitin sulfate C (GalNAc6S-GlcA), precursor 3 + H+ + UDP  (Golgi apparatus)
   Genes: CHPF or CHSY1 or CSGALNACT1 or CSGALNACT2 or CHSY3 Closed in the default model.

24. MAR07522, EC 2.8.2.17, 2.8.2.33
   chondroitin sulfate C (GalNAc6S-GlcA), precursor 3 + PAPS → chondroitin sulfate C (GalNAc6S-GlcA) proteoglycan + H+ + PAP  (Golgi apparatus)
   Genes: CHST3 or CHST7 or CHST15 Closed in the default model.

25. MAR07534, EC 2.8.2.-
   chondroitin sulfate C (GalNAc6S-GlcA) and D (GlcNAc6S-GlcA2S), precursor 1 + PAPS → chondroitin sulfate D (GlcNAc6S-GlcA2S) precursor 2 + H+ + PAP  (Golgi apparatus)
   Genes: UST Closed in the default model.

26. MAR07535, EC 2.4.1.175, 2.4.1.226
   chondroitin sulfate D (GlcNAc6S-GlcA2S) precursor 2 + UDP-glucuronate → chondroitin sulfate D (GlcNAc6S-GlcA2S), precursor 3 + H+ + UDP  (Golgi apparatus)
   Genes: CHPF2 or CHPF or CHSY1 or CHSY3 Closed in the default model.

27. MAR07536, EC 2.4.1.226
   chondroitin sulfate D (GlcNAc6S-GlcA2S), precursor 3 + UDP-N-acetylglucosamine → chondroitin sulfate D (GlcNAc6S-GlcA2S), precursor 4 + H+ + UDP  (Golgi apparatus)
   Genes: CHPF or CHSY1 or CSGALNACT1 or CSGALNACT2 or CHSY3 Closed in the default model.

28. MAR07537, EC 2.8.2.17, 2.8.2.33
   chondroitin sulfate D (GlcNAc6S-GlcA2S), precursor 4 + PAPS → chondroitin sulfate D (GlcNAc6S-GlcA2S), precursor 5 + H+ + PAP  (Golgi apparatus)
   Genes: CHST3 or CHST7 or CHST15 Closed in the default model.

29. MAR07538, EC 2.8.2.-
   chondroitin sulfate D (GlcNAc6S-GlcA2S), precursor 5 + PAPS → chondroitin sulfate D (GlcNAc6S-GlcA2S) proteoglycan + H+ + PAP  (Golgi apparatus)
   Genes: UST Closed in the default model.

30. MAR07207, EC 2.4.1.223
   3-beta-D-glucuronosyl-3-beta-D-galactosyl-4-beta-D-galactosyl-O-beta-D-xylosylprotein + UDP-N-acetylglucosamine → H+ + heparan sulfate, precursor 1 + UDP  (Golgi apparatus)
   Genes: EXTL3 or EXTL2

31. MAR07208, EC 2.4.1.224, 2.4.1.225
   heparan sulfate, precursor 1 + UDP-glucuronate → H+ + heparan sulfate, precursor 2 + UDP  (Golgi apparatus)
   Genes: EXT2 and EXT1

32. MAR07209, EC 2.4.1.223, 2.4.1.224, 2.4.1.225
   heparan sulfate, precursor 2 + UDP-N-acetylglucosamine → H+ + heparan sulfate, precursor 3 + UDP  (Golgi apparatus)
   Genes: (EXT2 and EXT1) or EXTL3 or EXTL1

33. MAR07210, EC 2.4.1.224, 2.4.1.225
   heparan sulfate, precursor 3 + UDP-glucuronate → H+ + heparan sulfate, precursor 4 + UDP  (Golgi apparatus)
   Genes: EXT2 and EXT1

34. MAR07211, EC 2.4.1.223, 2.4.1.224, 2.4.1.225
   heparan sulfate, precursor 4 + UDP-N-acetylglucosamine → H+ + heparan sulfate, precursor 5 + UDP  (Golgi apparatus)
   Genes: (EXT2 and EXT1) or EXTL3 or EXTL1

35. MAR07212, EC 2.4.1.224, 2.4.1.225
   heparan sulfate, precursor 5 + UDP-glucuronate → H+ + heparan sulfate, precursor 6 + UDP  (Golgi apparatus)
   Genes: EXT2 and EXT1

36. MAR07213, EC 2.4.1.223, 2.4.1.224, 2.4.1.225
   heparan sulfate, precursor 6 + UDP-N-acetylglucosamine → H+ + heparan sulfate, precursor 7 + UDP  (Golgi apparatus)
   Genes: (EXT2 and EXT1) or EXTL3 or EXTL1

37. MAR07214, EC 2.4.1.224, 2.4.1.225
   heparan sulfate, precursor 7 + UDP-glucuronate → H+ + heparan sulfate, precursor 8 + UDP  (Golgi apparatus)
   Genes: EXT2 and EXT1

38. MAR07215, EC 2.4.1.223, 2.4.1.224, 2.4.1.225
   heparan sulfate, precursor 8 + UDP-N-acetylglucosamine → H+ + heparan sulfate, precursor 9 + UDP  (Golgi apparatus)
   Genes: (EXT2 and EXT1) or EXTL3 or EXTL1

39. MAR07216, EC 2.8.2.8
   4 H2O + heparan sulfate, precursor 9 + 4 PAPS → 4 acetate + 4 H+ + heparan sulfate, precursor 10 + 4 PAP  (Golgi apparatus)
   Genes: NDST1 or NDST4 or NDST3 or NDST2 or ENSG00000272916

40. MAR07217, EC 5.1.3.17
   heparan sulfate, precursor 10 → heparan sulfate, precursor 11  (Golgi apparatus)
   Genes: GLCE

41. MAR07218, EC 2.8.2.-
   heparan sulfate, precursor 11 + 2 PAPS → 2 H+ + heparan sulfate, precursor 12 + 2 PAP  (Golgi apparatus)
   Genes: HS2ST1

42. MAR07219, EC 2.8.2.-
   heparan sulfate, precursor 12 + 3 PAPS → 3 H+ + heparan sulfate, precursor 13 + 3 PAP  (Golgi apparatus)
   Genes: HS6ST1 or HS6ST2 or HS6ST3

43. MAR07220, EC 2.8.2.23
   heparan sulfate, precursor 13 + PAPS → H+ + heparan sulfate, precursor 14 + PAP  (Golgi apparatus)
   Genes: HS3ST1 or HS3ST4 or HS3ST5

44. MAR07221, EC 2.8.2.23, 2.8.2.29
   heparan sulfate, precursor 14 + PAPS → H+ + heparan sulfate, precursor 15 + PAP  (Golgi apparatus)
   Genes: HS3ST2 or HS3ST4 or HS3ST5

45. MAR07222, EC 2.8.2.23, 2.8.2.30
   heparan sulfate, precursor 15 + PAPS → H+ + heparan sulfate proteoglycan + PAP  (Golgi apparatus)
   Genes: HS3ST1 or HS3ST3B1 or HS3ST3A1 or HS3ST6 or HS3ST4 or HS3ST5

Subsystem: Chondroitin / heparan sulfate biosynthesis